Genome-scale model of Yarrowia lipolytica W29 (yhong075-sketch/iyali26_gem): genome-scale metabolic model of Yarrowia lipolytica
File E5_coq9_resp_pkg_r132_combined_gpi_coproducts_20261021.xml in the GitHub repository yhong075-sketch/iyali26_gem.

The model has 2311 reactions, 1876 metabolites and 1050 genes. Metabolites by compartment: cytoplasm 728, mitochondria 286, extracellular 191, peroxisome 128, endoplasmic reticulum 103, endosomal membrane 103, lipid particle 79, Golgi apparatus 64, endosome 49, nucleus 47, mitochondrial membrane 38, vacuole 27, vacuolar membrane 17, Golgi membrane 16.

Subsystems (reactions, genes):
- Exchange: 180, 1
- Transport, extracellular: 160, 157
- Transport, mitochondrion: 116, 27
- Reactions with no subsystem: 114, 54
- Sphingolipid metabolism: 105, 16
- Fatty acid degradation: 95, 20
- Purine metabolism: 86, 58
- Inositol phosphate metabolism: 68, 33
- Pyrimidine metabolism: 64, 29
- Transport, ER membrane: 55, 0
- Transport, peroxisome: 49, 5
- Transport, ER: 49, 0
- Glycerophospholipid metabolism: 45, 30
- Steroid biosynthesis: 41, 21
- Transport, ER to Golgi: 40, 0
- Terpenoid backbone biosynthesis: 34, 9
- Fatty acid elongation: 34, 6
- Fatty acid metabolism: 32, 13
- Glycine, serine and threonine metabolism: 32, 26
- Transport, nucleus: 32, 1
- Arginine and proline metabolism: 31, 34
- Transport, vacuole: 29, 17
- Cysteine and methionine metabolism: 28, 29
- Glycerolipid metabolism: 28, 37
- Transport, lipid particle: 28, 0
- Phenylalanine, tyrosine and tryptophan biosynthesis: 26, 19
- Glycolysis/Gluconeogenesis: 26, 29
- Aminoacyl-tRNA biosynthesis: 26, 27
- Valine, leucine and isoleucine biosynthesis: 24, 13
- Transport, envelope: 24, 1
- Transport, ER membrane to lipid particle: 24, 0
- Nicotinate and nicotinamide metabolism: 19, 16
- Valine, leucine and isoleucine degradation: 19, 16
- Fatty acid biosynthesis: 17, 9
- Citrate cycle (TCA cycle): 17, 23
- Model specific: 16, 0
- Fatty Acid Biosynthesis: 16, 6
- Starch and sucrose metabolism: 15, 25
- Tryptophan metabolism: 15, 14
- Pyruvate metabolism: 14, 20
- Alanine, aspartate and glutamate metabolism: 14, 12
- One carbon pool by folate: 14, 10
- Pentose and glucuronate interconversions: 14, 17
- Glyoxylate and dicarboxylate metabolism: 14, 18
- Amino sugar and nucleotide sugar metabolism: 14, 20
- Folate biosynthesis: 13, 9
- Porphyrin and chlorophyll metabolism: 13, 14
- Pentose phosphate pathway: 13, 12
- Pantothenate and CoA biosynthesis: 12, 10
- Fructose and mannose metabolism: 12, 11
- Alkane metabolism: 12, 17
- Riboflavin metabolism: 11, 15
- Propanoate metabolism: 11, 10
- N-Glycan biosynthesis: 11, 20
- Glutathione metabolism: 11, 11
- Transport, ER membrane to cell envelope: 11, 0
- Histidine metabolism: 10, 8
- Oxidative phosphorylation: 10, 67
- Lysine biosynthesis: 9, 10
- Ubiquinone and other terpenoid-quinone biosynthesis: 9, 8
- Glycosylphosphatidylinositol (GPI)-anchor biosynthesis: 9, 9
- Thiamine metabolism: 9, 10
- Transport, mitochondrial membrane: 9, 0
- Vitamin B6 metabolism: 8, 6
- Transport, Golgi membrane: 8, 1
- Sulfur metabolism: 7, 8
- beta-Alanine metabolism: 7, 11
- Transport, vacuolar membrane: 7, 0
- Transport, ER membrane to vacuolar membrane: 7, 0
- Tyrosine metabolism: 7, 10
- Arachidonic acid metabolism: 6, 1
- Transport, ER to ER membrane: 6, 0
- Transport, mitochondrion to mitochondrial membrane: 6, 0
- Butanoate metabolism: 5, 3
- Galactose metabolism: 5, 4
- Synthesis and degradation of ketone bodies: 5, 3
- Phenylalanine metabolism: 5, 10
- Transport, Golgi: 5, 0
- Transport, ER membrane to Golgi membrane: 5, 0
- Amino acid metabolism: 5, 0
- Biotin metabolism: 4, 4
- Transport, golgi: 4, 3
- Nitrogen metabolism: 4, 1
- Transport, ER membrane to mitochondrial membrane: 4, 0
- Methane metabolism: 3, 14
- Thioredoxin: 3, 5
- Exchange and demand reactions: 3, 0
- Lysine degradation: 3, 3
- Transport,: 3, 0
- Dicarboxylic acid biosynthesis (C10DCA): 3, 7
- Dicarboxylic acid biosynthesis (C12DCA): 3, 8
- Dicarboxylic acid biosynthesis (C16DCA): 3, 7
- ATPase: 2, 14
- Fatty acid desaturation: 2, 1
- Transport, vacuolar: 2, 3
- Transport, Extracellular: 2, 1
- Other Amino Acid Metabolism: 2, 2
- Tyrosine Tryptophan and Phenylalanine Metabolism: 2, 1
- Transport, Peroxisomal: 2, 0
- Transport: 2, 0
- Maintenance: 1, 1
- Diphtamide biosynthesis: 1, 1
- C5-branched dibasic acid metabolism: 1, 2
- Cysteine and methionine metabolism, one carbon pool by folate: 1, 1
- Carbon metabolism: 1, 1
- Taurine and hypotaurine metabolism: 1, 1
- Polyprenyl biosynthesis: 1, 1
- Transport, ER membrane to nucleus: 1, 0
- Carbohydrate metabolism: 1, 0
- Transport, Endoplasmic reticulum: 1, 0
- Nitrogen Metabolism: 1, 2
- Pyruvate Metabolism: 1, 1
- D-Limonene synthase: 1, 0

Biomass reaction yeast 5 biomass pseudoreaction: 0.00180976 H2O + 8.179e-06 L-glutamate + 1.52593e-06 L-methionine + 1.55645e-06 AMP + 1.09562e-07 dAMP + 1.55645e-06 GMP + 1.52593e-06 CMP + 1.08952e-05 L-alanine + 8.179e-06 L-glutamine + 0.00180976 ATP + 2.04475e-06 UMP + 5.24921e-06 L-aspartate + 9.91857e-06 L-glycine + 7.14137e-07 trehalose + 4.15054e-06 L-arginine + 5.24921e-06 L-asparagine + 7.75174e-06 L-serine + 1.30925e-06 L-cysteine + 7.41604e-08 dCMP + 7.41604e-08 dGMP + 1.09562e-07 dTMP + 1.58392e-05 glycogen + 2.2889e-06 L-histidine + 5.24921e-06 L-isoleucine + 3.93691e-06 L-proline + 6.01218e-06 L-threonine + 8.54523e-07 L-tryptophan + 7.62967e-06 L-leucine + 7.29396e-06 L-lysine + 3.47913e-06 L-phenylalanine + 2.74668e-08 riboflavin + 6.10373e-07 sulphate + 2.94505e-06 L-tyrosine + 7.8433e-06 L-valine + 3.47913e-05 (1-3)-beta-D-glucan + 2.50558e-05 mannan + 3.05187e-05 lipid => 0.00179145 H+_p+1 + 0.00180976 phosphate + 0.00180976 ADP + 3.05187e-05 biomass

Biomass reaction yeast 6 biomass pseudoreaction: 1.1348 (1-6)-beta-D-glucan [endosome] + 59.276 H2O [cytoplasm] + 0.046 AMP [cytoplasm] + 0.0036 dAMP [cytoplasm] + 0.046 GMP [cytoplasm] + 0.0447 CMP [cytoplasm] + 59.276 ATP [cytoplasm] + 0.0599 UMP [cytoplasm] + 0.4588 Ala-tRNA(Ala) [cytoplasm] + 0.0234 trehalose [cytoplasm] + 0.1607 Arg-tRNA(Arg) [cytoplasm] + 0.1017 Asn-tRNA(Asn) [cytoplasm] + 0.2975 Asp-tRNA(Asp) [cytoplasm] + 0.0066 Cys-tRNA(Cys) [cytoplasm] + 0.0024 dCMP [cytoplasm] + 0.0024 dGMP [cytoplasm] + 0.0036 dTMP [cytoplasm] + 0.5185 glycogen [cytoplasm] + 0.1054 Gln-tRNA(Gln) [cytoplasm] + 0.3018 Glu-tRNA(Glu) [cytoplasm] + 0.2904 Gly-tRNA(Gly) [cytoplasm] + 0.0663 His-tRNA(His) [cytoplasm] + 0.1927 Ile-tRNA(Ile) [cytoplasm] + 0.2964 Leu-tRNA(Leu) [cytoplasm] + 0.2862 Lys-tRNA(Lys) [cytoplasm] + 0.0507 Met-tRNA(Met) [cytoplasm] + 0.1339 Phe-tRNA(Phe) [cytoplasm] + 0.1647 Pro-tRNA(Pro) [cytoplasm] + 0.00099 riboflavin [cytoplasm] + 0.1854 Ser-tRNA(Ser) [cytoplasm] + 0.02 sulphate [cytoplasm] + 0.1914 Thr-tRNA(Thr) [cytoplasm] + 0.0284 Trp-tRNA(Trp) [cytoplasm] + 0.102 Tyr-tRNA(Tyr) [cytoplasm] + 0.2646 Val-tRNA(Val) [cytoplasm] + 1.1348 (1-3)-beta-D-glucan [cytoplasm] + 0.8079 mannan [cytoplasm] + lipid [cytoplasm] => 59.305 H+_p+1 [cytoplasm] + 58.7 phosphate [cytoplasm] + 59.276 ADP [cytoplasm] + 0.4588 tRNA(Ala) [cytoplasm] + 0.1607 tRNA(Arg) [cytoplasm] + 0.1017 tRNA(Asn) [cytoplasm] + 0.2975 tRNA(Asp) [cytoplasm] + 0.0066 tRNA(Cys) [cytoplasm] + 0.1054 tRNA(Gln) [cytoplasm] + 0.3018 tRNA(Glu) [cytoplasm] + 0.2904 tRNA(Gly) [cytoplasm] + 0.0663 tRNA(His) [cytoplasm] + 0.1927 tRNA(Ile) [cytoplasm] + 0.2964 tRNA(Leu) [cytoplasm] + 0.2862 tRNA(Lys) [cytoplasm] + 0.0507 tRNA(Met) [cytoplasm] + 0.1339 tRNA(Phe) [cytoplasm] + 0.1647 tRNA(Pro) [cytoplasm] + 0.1854 tRNA(Ser) [cytoplasm] + 0.1914 tRNA(Thr) [cytoplasm] + 0.0284 tRNA(Trp) [cytoplasm] + 0.102 tRNA(Tyr) [cytoplasm] + 0.2646 tRNA(Val) [cytoplasm] + biomass [cytoplasm]